One subsystem of SRR9275038.asm1 (Gibbons-Lab/2021_microbiome_course_data), a genome-scale metabolic model of an organism or community that the file does not name: 28 reactions and 31 genes.
The model file names no subsystems; reactions are grouped by the subsystem or pathway that their identifiers have in BiGG, VMH, KEGG or MetaCyc, so a group may be only a fragment of its pathway.

- L-Aspartate + GTP + IMP => N6-(1,2-Dicarboxyethyl)-AMP + GDP + 2 H+ + Phosphate in the cytosol. Adenylosuccinate synthase (EC 6.3.4.4), encoded by k141_51_74.
- N6-(1,2-Dicarboxyethyl)-AMP <=> AMP + Fumarate in the cytosol. Adenylsuccinate lyase (EC 4.3.2.2), encoded by k141_34_27 or k141_57_143.
- (S)-2-[5-Amino-1-(5-phospho-D-ribosyl)imidazole-4-carboxamido]succinate <=> 5-Amino-1-(5-Phospho-D-ribosyl)imidazole-4-carboxamide + Fumarate in the cytosol. Adenylosuccinate lyase (EC 4.3.2.2), encoded by k141_34_27 or k141_57_143.
- 10-Formyltetrahydrofolate + 5-Amino-1-(5-Phospho-D-ribosyl)imidazole-4-carboxamide <=> 5-Formamido-1-(5-phospho-D-ribosyl)imidazole-4-carboxamide + 5,6,7,8-Tetrahydrofolate in the cytosol. Phosphoribosylaminoimidazolecarboxamide formyltransferase (EC 2.1.2.3), encoded by k141_35_11.
- H2O + IMP <=> 5-Formamido-1-(5-phospho-D-ribosyl)imidazole-4-carboxamide in the cytosol. IMP cyclohydrolase (EC 2.1.2.3, 3.5.4.10), encoded by k141_35_11.
- 10-Formyltetrahydrofolate + N1-(5-Phospho-D-ribosyl)glycinamide <=> N2-Formyl-N1-(5-phospho-D-ribosyl)glycinamide + H+ + 5,6,7,8-Tetrahydrofolate in the cytosol. Phosphoribosylglycinamide formyltransferase (EC 2.1.2.2), encoded by k141_61_262 or k141_61_263 or k141_61_269.
- ATP + N2-Formyl-N1-(5-phospho-D-ribosyl)glycinamide + L-Glutamine + H2O => ADP + 2-(Formamido)-N1-(5-phospho-D-ribosyl)acetamidine + L-Glutamate + 2 H+ + Phosphate in the cytosol. Phosphoribosylformylglycinamidine synthase (EC 6.3.5.3), encoded by k141_61_267.
- ATP + 2-(Formamido)-N1-(5-phospho-D-ribosyl)acetamidine => ADP + 5-amino-1-(5-phospho-D-ribosyl)imidazole + H+ + Phosphate in the cytosol. Phosphoribosylaminoimidazole synthase (EC 6.3.3.1), encoded by k141_61_262 or k141_61_263.
- 5-amino-1-(5-phospho-D-ribosyl)imidazole + ATP + Bicarbonate => 5-phosphoribosyl-5-carboxyaminoimidazole + ADP + H+ + Phosphate in the cytosol. Phosphoribosylaminoimidazole carboxylase (EC 6.3.4.18), encoded by k141_61_258 or k141_61_259.
- 5-amino-1-(5-phospho-D-ribosyl)imidazole-4-carboxylate <=> 5-phosphoribosyl-5-carboxyaminoimidazole in the cytosol. Phosphoribosylaminoimidazole carboxylase (mutase rxn) (EC 5.4.99.18), encoded by k141_61_258.
- (S)-Dihydroorotate + Fumarate => Orotate + Succinate in the cytosol. Fumarate dependent DHORD (EC 1.3.98.1), encoded by k141_31_47.
- Orotidine 5'-phosphate + Diphosphate <=> Orotate + 5-Phospho-alpha-D-ribose 1-diphosphate in the cytosol. Orotate phosphoribosyltransferase (EC 2.4.2.10), encoded by k141_35_56.
- L-Glutamine + H2O + 5-Phospho-alpha-D-ribose 1-diphosphate => L-Glutamate + Diphosphate + 5-Phospho-beta-D-ribosylamine in the cytosol. Glutamine phosphoribosyldiphosphate amidotransferase (EC 2.4.2.14), encoded by k141_61_264.
- ATP + Glycine + 5-Phospho-beta-D-ribosylamine <=> ADP + N1-(5-Phospho-D-ribosyl)glycinamide + H+ + Phosphate in the cytosol. Phosphoribosylglycinamide synthase (EC 6.3.4.13), encoded by k141_61_262 or k141_61_263.
- ATP + Formate + N1-(5-Phospho-D-ribosyl)glycinamide => ADP + N2-Formyl-N1-(5-phospho-D-ribosyl)glycinamide + H+ + Phosphate in the cytosol. GAR transformylase-T (EC 2.1.2.-), encoded by k141_61_269.
- L-Aspartate + Carbamoyl phosphate => N-Carbamoyl-L-aspartate + H+ + Phosphate in the cytosol. Aspartate carbamoyltransferase (EC 2.1.3.2), encoded by k141_34_8 or k141_35_62.
- (S)-Dihydroorotate + H2O <=> N-Carbamoyl-L-aspartate + H+ in the cytosol. Dihydroorotase (EC 3.5.2.3), encoded by k141_35_60 or k141_35_62.
- ATP + L-Glutamine + H2O + UTP => ADP + CTP + L-Glutamate + 2 H+ + Phosphate in the cytosol. CTP synthase (glutamine) (EC 6.3.4.2), encoded by k141_35_115.
- (S)-Dihydroorotate + Ubiquinone-8 => Orotate + Ubiquinol-8 in the cytosol. Dihydoorotic acid dehydrogenase (quinone8), encoded by k141_31_47 or k141_35_57.
- (S)-Dihydroorotate + Menaquinone 8 => Menaquinol 8 + Orotate in the cytosol. Dihydroorotic acid (menaquinone-8), encoded by k141_31_47 or k141_35_57 or (k141_35_57 and k141_35_58).
- (S)-Dihydroorotate + O2 => Hydrogen peroxide + Orotate in the cytosol. Dihydoorotic acid dehydrogenase  irreversible (EC 1.3.99.11), encoded by k141_35_57.
- H2O + IMP + NAD+ => H+ + NADH + Xanthosine 5'-phosphate in the cytosol. IMP dehydrogenase (EC 1.1.1.205), encoded by k141_35_45 or k141_61_195 or (k141_35_45 and k141_61_195).
- ATP + Ammonium + Xanthosine 5'-phosphate => AMP + GMP + 2 H+ + Diphosphate in the cytosol. GMP synthase (EC 6.3.5.2), encoded by k141_29_44 or k141_35_139.
- DATP + GMP <=> DADP + GDP in the cytosol. Guanylate kinase  GMPdATP (EC 2.7.4.8), encoded by k141_34_10.
- ATP + L-Glutamine + H2O + Xanthosine 5'-phosphate => AMP + L-Glutamate + GMP + 2 H+ + Diphosphate in the cytosol. GMP synthase (EC 6.3.5.2), encoded by k141_29_44 or k141_35_139.
- H+ + Orotidine 5'-phosphate => CO2 + UMP in the cytosol. Orotidine-5'-phosphate decarboxylase (EC 4.1.1.23), encoded by k141_34_9 or k141_35_56 or k141_35_59.
- 5-amino-1-(5-phospho-D-ribosyl)imidazole-4-carboxylate + L-Aspartate + ATP => (S)-2-[5-Amino-1-(5-phospho-D-ribosyl)imidazole-4-carboxamido]succinate + ADP + H+ + Phosphate in the cytosol. Phosphoribosylaminoimidazolesuccinocarboxamide synthase (EC 6.3.2.6), encoded by k141_61_268.
- Alpha-D-Ribose 5-phosphate + Uracil <=> H2O + Pseudouridine 5 phosphate in the cytosol. YUMP synthetase, encoded by k141_35_8 or k141_61_100 or k141_61_221 or (k141_35_8 and k141_43_73).

Genes: k141_34_27, k141_57_143, k141_51_74, k141_35_11, k141_61_258, k141_61_259, k141_34_8, k141_35_62, k141_35_115, k141_31_47, k141_35_57, k141_35_58, k141_35_60, k141_61_262, k141_61_263, k141_61_269, k141_34_10, k141_61_264, k141_29_44, k141_35_139, k141_35_45, k141_61_195, k141_34_9, k141_35_56, k141_35_59, k141_61_268, k141_61_267, k141_35_8, k141_61_100, k141_61_221, k141_43_73

Subsystem: Purine and Pyrimidine Biosynthesis